. (ModelSEED/MicrobiomeNotebooks): Phenylalanine, tyrosine and tryptophan biosynthesis
Organism: Clostridiales bacterium
22 reactions and 20 genes.
The model file names no subsystems; reactions are grouped by the subsystem or pathway that their identifiers have in BiGG, VMH, KEGG or MetaCyc, so a group may be only a fragment of its pathway.

- ATP + Shikimate → ADP + H+ + 3-phosphoshikimate in the cytosol. ATP:shikimate 3-phosphotransferase (EC 2.7.1.71), encoded by OLODHC_07085 or OLODHC_14280.
- Phosphoenolpyruvate + 3-phosphoshikimate ⇌ Phosphate + 5-O--1-Carboxyvinyl-3-phosphoshikimate in the cytosol. Phosphoenolpyruvate:3-phosphoshikimate 5-O-(1-carboxyvinyl)-transferase (EC 2.5.1.19), encoded by OLODHC_10525.
- 5-O--1-Carboxyvinyl-3-phosphoshikimate → Phosphate + Chorismate in the cytosol. 5-O-(1-Carboxyvinyl)-3-phosphoshikimate phosphate-lyase (chorismate-forming) (EC 4.2.3.5), encoded by OLODHC_07190.
- Chorismate → Prephenate in the cytosol. Chorismate pyruvatemutase (EC 5.4.99.5), encoded by OLODHC_07320 or OLODHC_07085 or OLODHC_07320.
- NAD + Prephenate → NADH + CO2 + p-hydroxyphenylpyruvate in the cytosol. Prephenate:NAD+ oxidoreductase(decarboxylating) (EC 1.3.1.12), encoded by OLODHC_10520 or OLODHC_10525.
- NADP + Prephenate → NADPH + CO2 + p-hydroxyphenylpyruvate in the cytosol. Prephenate:NADP+ oxidoreductase(decarboxylating) (EC 1.3.1.13), encoded by OLODHC_10520.
- H+ + Prephenate → H2O + CO2 + Phenylpyruvate in the cytosol. prephenate hydro-lyase (decarboxylating; phenylpyruvate-forming) (EC 4.2.1.51, 4.2.1.91), encoded by OLODHC_07320 or OLODHC_07085 or OLODHC_07320.
- Oxaloacetate + Pretyrosine ⇌ L-Aspartate + Prephenate in the cytosol. L-arogenate:2-oxoglutarate aminotransferase (EC 2.6.1.57, 2.6.1.78), encoded by OLODHC_06385.
- NH3 + Chorismate → H2O + Pyruvate + H+ + Anthranilate in the cytosol. chorismate pyruvate-lyase (amino-accepting; anthranilate-forming) (EC 4.1.3.27), no gene assigned.
- Anthranilate + PRPP → PPi + H+ + N-5-phosphoribosyl-anthranilate in the cytosol. N-(5-Phospho-D-ribosyl)anthranilate:pyrophosphate phosphoribosyl-transferase (EC 2.4.2.18), encoded by OLODHC_05200.
- N-5-phosphoribosyl-anthranilate ⇌ 1-(2-carboxyphenylamino)-1-deoxyribulose 5-phosphate in the cytosol. N-(5-Phospho-beta-D-ribosyl)anthranilate ketol-isomerase (EC 5.3.1.24), encoded by OLODHC_05210.
- H+ + 1-(2-carboxyphenylamino)-1-deoxyribulose 5-phosphate → H2O + CO2 + Indoleglycerol phosphate in the cytosol. 1-(2-Carboxyphenylamino)-1-deoxy-D-ribulose-5-phosphate carboxy-lyase(cyclizing) (EC 4.1.1.48), encoded by OLODHC_05205.
- Indoleglycerol phosphate ⇌ Glyceraldehyde3-phosphate + indol in the cytosol. (1S,2R)-1-C-(indol-3-yl)glycerol 3-phosphate D-glyceraldehyde-3-phosphate-lyase (EC 4.1.2.8, 4.2.1.20), encoded by OLODHC_05215 and (OLODHC_05220 or OLODHC_12925).
- L-Serine + indol → H2O + L-Tryptophan in the cytosol. L-serine hydro-lyase (adding indole; L-tryptophan-forming) (EC 4.2.1.122, 4.2.1.20), encoded by OLODHC_05215 and (OLODHC_05220 or OLODHC_12925).
- NADP + Shikimate ⇌ NADPH + H+ + 3-Dehydroshikimate in the cytosol. Shikimate:NADP+ 3-oxidoreductase (EC 1.1.1.25, 1.1.1.282), encoded by OLODHC_07080.
- NAD + Shikimate ⇌ NADH + H+ + 3-Dehydroshikimate in the cytosol. shikimate:NAD+ 3-oxidoreductase (EC 1.1.1.-, 1.1.1.282), encoded by OLODHC_07080.
- NAD + Quinate ⇌ NADH + H+ + 5-Dehydroquinate in the cytosol. L-quinate:NAD+ 3-oxidoreductase (EC 1.1.1.24, 1.1.1.282), encoded by OLODHC_07080.
- 5-Dehydroquinate → H2O + 3-Dehydroshikimate in the cytosol. 3-Dehydroquinate hydro-lyase (EC 4.2.1.10), encoded by OLODHC_07470.
- NADP + Quinate ⇌ NADPH + H+ + 5-Dehydroquinate in the cytosol. L-quinate:NADP+ 3-oxidoreductase (EC 1.1.1.282), encoded by OLODHC_07080.
- H2O + Phosphoenolpyruvate + D-Erythrose4-phosphate → Phosphate + DAHP in the cytosol. Phosphoenolpyruvate:D-erythrose-4-phosphate C-(1-carboxyvinyl)transferase (phosphate hydrolysing, 2-carboxy-2-oxoethyl-forming) (EC 2.5.1.54, 4.1.2.15), encoded by OLODHC_07240 and OLODHC_10150.
- DAHP → Phosphate + 5-Dehydroquinate in the cytosol. 2-Dehydro-3-deoxy-D-arabino-heptonate 7-phosphate phosphate-lyase (cyclyzing) (EC 4.2.3.4), encoded by OLODHC_05765 or OLODHC_07245.
- L-Aspartate4-semialdehyde + 6-deoxy-5-ketofructose 1-phosphate ⇌ Hydroxypyruvaldehyde phosphate + 2-Amino-3,7-dideoxy-D-threo-hept-6-ulosonic acid in the cytosol. 2-amino-3,7-dideoxy-D-threo-hept-6-ulosonate synthase (EC 2.2.1.-, 2.2.1.10, 4.1.2.-), encoded by OLODHC_05770.

Genes: OLODHC_05215, OLODHC_05220, OLODHC_12925, OLODHC_07085, OLODHC_14280, OLODHC_10520, OLODHC_10525, OLODHC_05765, OLODHC_07245, OLODHC_07320, OLODHC_07080, OLODHC_07190, OLODHC_06385, OLODHC_05210, OLODHC_05200, OLODHC_07470, OLODHC_07240, OLODHC_10150, OLODHC_05205, OLODHC_05770